GCA_029023785.1 (dienerlab/2026_strain_course): PWY-8427
Organism: an organism or community that the file does not name
44 reactions and 5 genes.

- (R)-3-Hydroxybutanoyl-[acyl-carrier protein] => H2O + But-2-enoyl-[acyl-carrier protein] in the cytosol. (3R)-3-Hydroxybutanoyl-[acyl-carrier-protein] hydro-lyase (EC 4.2.1.59), encoded by CP118955_1_1356 or CP118955_1_1672. KEGG R04428; MetaNetX MNXR94886.
- (R)-3-Hydroxyacyl-[acyl-carrier protein] <=> H2O + But-2-enoyl-[acyl-carrier protein] in the cytosol. 3-hydroxyacyl-[acyl-carrier-protein] dehydratase (n-C4:0) (EC 4.2.1.59), encoded by CP118955_1_1356 or CP118955_1_1672.
- D-3-Hydroxyhexanoyl-[acp] <=> H2O + (2E)-Hexenoyl-[acp] in the cytosol. (3R)-3-Hydroxybutanoyl-[acyl-carrier-protein] hydro-lyase (EC 2.3.1.85, 2.3.1.86), encoded by CP118955_1_131 or CP118955_1_1356 or CP118955_1_1672 or CP118955_1_1675 or CP118955_1_1813. KEGG R04954; MetaNetX MNXR94887.
- R-3-hydroxypalmitoyl-acyl-carrierprotein- <=> H2O + (2E)-Hexadecenoyl-[acp] in the cytosol. (3R)-3-Hydroxypalmitoyl-[acyl-carrier-protein] hydro-lyase (EC 2.3.1.85, 2.3.1.86), encoded by CP118955_1_131 or CP118955_1_1356 or CP118955_1_1672 or CP118955_1_1675 or CP118955_1_1813. KEGG R04544; MetaNetX MNXR94881.
- (R)-3-Hydroxyoctanoyl-[acyl-carrier protein] => H2O + (2E)-Octenoyl-[acp] in the cytosol. (3R)-3-Hydroxybutanoyl-[acyl-carrier-protein] hydro-lyase (EC 2.3.1.85, 2.3.1.86), encoded by CP118955_1_131 or CP118955_1_1356 or CP118955_1_1672 or CP118955_1_1675 or CP118955_1_1813. KEGG R04537; MetaNetX MNXR94888.
- HMA <=> H2O + (2E)-Tetradecenoyl-[acp] in the cytosol. (3R)-3-Hydroxypalmitoyl-[acyl-carrier-protein] hydro-lyase (EC 2.3.1.85, 2.3.1.86), encoded by CP118955_1_131 or CP118955_1_1356 or CP118955_1_1672 or CP118955_1_1675 or CP118955_1_1813. KEGG R04568; MetaNetX MNXR94879.
- NADP + R-3-hydroxypalmitoyl-acyl-carrierprotein- <=> H+ + NADPH + 3-oxohexadecanoyl-acp in the cytosol. (3R)-3-Hydroxypalmitoyl-[acyl-carrier-protein]:NADP+ oxidoreductase (EC 2.3.1.85, 2.3.1.86), encoded by CP118955_1_1675 or CP118955_1_1813. KEGG R04543; MetaNetX MNXR94946.
- NADP + D-3-Hydroxyhexanoyl-[acp] <=> H+ + NADPH + 3-Oxohexanoyl-[acp] in the cytosol. (3R)-3-Hydroxyhexanoyl-[acyl-carrier-protein]:NADP+ oxidoreductase (EC 2.3.1.85, 2.3.1.86), encoded by CP118955_1_1675 or CP118955_1_1813. KEGG R04953; MetaNetX MNXR94952.
- H+ + NADPH + 3-oxodecanoyl-acp => NADP + (R)-3-Hydroxydecanoyl-[acyl-carrier protein] in the cytosol. (3R)-3-Hydroxydecanoyl-[acyl-carrier-protein]:NADP+ oxidoreductase (EC 2.3.1.85, 2.3.1.86), encoded by CP118955_1_1675 or CP118955_1_1813. KEGG R04534; MetaNetX MNXR94941.
- (R)-3-Hydroxydecanoyl-[acyl-carrier protein] <=> H2O + (2E)-Decenoyl-[acp] in the cytosol. (3R)-3-Hydroxybutanoyl-[acyl-carrier-protein] hydro-lyase (EC 2.3.1.85, 2.3.1.86), encoded by CP118955_1_131 or CP118955_1_1356 or CP118955_1_1672 or CP118955_1_1675 or CP118955_1_1813. KEGG R04535; MetaNetX MNXR94876.
- NADP + (R)-3-Hydroxybutanoyl-[acyl-carrier protein] <=> H+ + NADPH + Acetoacetyl-ACP in the cytosol. (3R)-3-Hydroxybutanoyl-[acyl-carrier protein]:NADP+ oxidoreductase (EC 2.3.1.85, 2.3.1.86), encoded by CP118955_1_1675 or CP118955_1_1813. KEGG R04533; MetaNetX MNXR94951.
- NADP + D-3-Hydroxydodecanoyl-[acp] <=> H+ + NADPH + 3-oxododecanoyl-acp in the cytosol. (3R)-3-Hydroxydodecanoyl-[acyl-carrier-protein]:NADP+ oxidoreductase (EC 2.3.1.85, 2.3.1.86), encoded by CP118955_1_1675 or CP118955_1_1813. KEGG R04964; MetaNetX MNXR94942.
- NADP + (R)-3-Hydroxyoctanoyl-[acyl-carrier protein] <=> H+ + NADPH + 3-oxooctanoyl-acp in the cytosol. (3R)-3-Hydroxyoctanoyl-[acyl-carrier-protein]:NADP+ oxidoreductase (EC 2.3.1.85, 2.3.1.86), encoded by CP118955_1_1675 or CP118955_1_1813. KEGG R04536; MetaNetX MNXR94953.
- NADP + HMA <=> H+ + NADPH + 3-oxotetradecanoyl-acp in the cytosol. (3R)-3-Hydroxytetradecanoyl-[acyl-carrier-protein]:NADP+ oxidoreductase (EC 2.3.1.85, 2.3.1.86), encoded by CP118955_1_1675 or CP118955_1_1813. KEGG R04566; MetaNetX MNXR94944.
- H+ + NADPH + 4-methyl-3-oxo-hexanoyl-ACP <=> NADP + 4-methyl-3-hydroxy-hexanoyl-ACP in the cytosol. 4-methyl-3-oxo-hexanoyl-ACP:NADP+ oxidoreductase (EC 1.1.1.100), no gene assigned.
- H+ + NADPH + 6-methyl-3-oxo-octanoyl-ACP <=> NADP + 6-methyl-3-hydroxy-octanoyl-ACP in the cytosol. 6-methyl-3-oxo-octanoyl-ACP:NADP+ oxidoreductase (EC 1.1.1.100), no gene assigned.
- H+ + NADPH + 8-methyl-3-oxo-decanoyl-ACP <=> NADP + 8-methyl-3-hydroxy-decanoyl-ACP in the cytosol. 8-methyl-3-oxo-decanoyl-ACP:NADP+ oxidoreductase (EC 1.1.1.100), no gene assigned.
- H+ + NADPH + 10-methyl-3-oxo-dodecanoyl-ACP <=> NADP + 10-methyl-3-hydroxy-dodecanoyl-ACP in the cytosol. 10-methyl-3-oxo-dodecanoyl-ACP:NADP+ oxidoreductase (EC 1.1.1.100), no gene assigned.
- H+ + NADPH + 12-methyl-3-oxo-tetra-decanoyl-ACP <=> NADP + 12-methyl-3-hydroxy-tetra-decanoyl-ACP in the cytosol. 12-methyl-3-oxo-tetra-decanoyl-ACP:NADP+ oxidoreductase (EC 1.1.1.100), no gene assigned.
- H+ + NADPH + 14-methyl-3-oxo-hexa-decanoyl-ACP <=> NADP + 14-methyl-3-hydroxy-hexa-decanoyl-ACP in the cytosol. 14-methyl-3-oxo-hexa-decanoyl-ACP:NADP+ oxidoreductase (EC 1.1.1.100), no gene assigned.
- H+ + NADPH + 5-methyl-3-oxo-hexanoyl-ACP <=> NADP + 5-methyl-3-hydroxy-hexanoyl-ACP in the cytosol. 5-methyl-3-oxo-hexanoyl-ACP:NADP+ oxidoreductase (EC 1.1.1.100), no gene assigned.
- H+ + NADPH + 7-methyl-3-oxo-octanoyl-ACP <=> NADP + 7-methyl-3-hydroxy-octanoyl-ACP in the cytosol. 7-methyl-3-oxo-octanoyl-ACP:NADP+ oxidoreductase (EC 1.1.1.100), no gene assigned.
- H+ + NADPH + 9-methyl-3-oxo-decanoyl-ACP <=> NADP + 9-methyl-3-hydroxy-decanoyl-ACP in the cytosol. 9-methyl-3-oxo-decanoyl-ACP:NADP+ oxidoreductase (EC 1.1.1.100), no gene assigned.
- H+ + NADPH + 11-methyl-3-oxo-dodecanoyl-ACP <=> NADP + 11-methyl-3-hydroxy-dodecanoyl-ACP in the cytosol. 11-methyl-3-oxo-dodecanoyl-ACP:NADP+ oxidoreductase (EC 1.1.1.100), no gene assigned.
- H+ + NADPH + 13-methyl-3-oxo-tetra-decanoyl-ACP <=> NADP + 13-methyl-3-hydroxy-tetra-decanoyl-ACP in the cytosol. 13-methyl-3-oxo-tetra-decanoyl-ACP:NADP+ oxidoreductase (EC 1.1.1.100), no gene assigned.
- H+ + NADPH + 15-methyl-3-oxo-hexa-decanoyl-ACP <=> NADP + 15-methyl-3-hydroxy-hexa-decanoyl-ACP in the cytosol. 15-methyl-3-oxo-hexa-decanoyl-ACP:NADP+ oxidoreductase (EC 1.1.1.100), no gene assigned.
- H+ + NADPH + 4-methyl-3-oxo-pentanoyl-ACP <=> NADP + 4-methyl-3-hydroxy-pentanoyl-ACP in the cytosol. 4-methyl-3-oxo-pentanoyl-ACP:NADP+ oxidoreductase (EC 1.1.1.100), no gene assigned.
- H+ + NADPH + 6-methyl-3-oxo-heptanoyl-ACP <=> NADP + 6-methyl-3-hydroxy-heptanoyl-ACP in the cytosol. 6-methyl-3-oxo-heptanoyl-ACP:NADP+ oxidoreductase (EC 1.1.1.100), no gene assigned.
- H+ + NADPH + 8-methyl-3-oxo-nonanoyl-ACP <=> NADP + 8-methyl-3-hydroxy-nonanoyl-ACP in the cytosol. 8-methyl-3-oxo-nonanoyl-ACP:NADP+ oxidoreductase (EC 1.1.1.100), no gene assigned.
- H+ + NADPH + 10-methyl-3-oxo-undecanoyl-ACP <=> NADP + 10-methyl-3-hydroxy-undecanoyl-ACP in the cytosol. 10-methyl-3-oxo-undecanoyl-ACP:NADP+ oxidoreductase (EC 1.1.1.100), no gene assigned.
- H+ + NADPH + 12-methyl-3-oxo-tridecanoyl-ACP <=> NADP + 12-methyl-3-hydroxy-tridecanoyl-ACP in the cytosol. 12-methyl-3-oxo-tridecanoyl-ACP:NADP+ oxidoreductase (EC 1.1.1.100), no gene assigned.
- H+ + NADPH + 14-methyl-3-oxo-pentadecanoyl-ACP <=> NADP + 14-methyl-3-hydroxy-pentadecanoyl-ACP in the cytosol. 14-methyl-3-oxo-pentadecanoyl-ACP:NADP+ oxidoreductase (EC 1.1.1.100), no gene assigned.
- H+ + NADPH + 3-Oxooctodecanoyl-ACP <=> NADP + 3-Hydroxyoctodecanoyl-ACP in the cytosol. 3-Hydroxyoctodecanoyl-ACP:NADP+ oxidoreductase (EC 1.1.1.100), no gene assigned.
- R-3-hydroxypalmitoyl-acyl-carrierprotein- <=> H2O + 2-Hexadecenoyl-[acyl-carrier protein] in the cytosol. (3R)-3-Hydroxypalmitoyl-[acyl-carrier protein] hydro-lyase (EC 4.2.1.59), encoded by CP118955_1_1356 or CP118955_1_1672.
- H+ + NADPH + 3-oxo-cis-dodec-5-enoyl-[acyl-carrier protein] <=> NADP + (R)-3-hydroxy-cis-dodec-5-enoyl-[acyl-carrier protein] in the cytosol. 3-oxoacyl-[acyl-carrier-protein] reductase (n-C12:1) (EC 1.1.1.100), no gene assigned.
- (R)-3-hydroxy-cis-dodec-5-enoyl-[acyl-carrier protein] => H2O + trans-3-cis-5-dodecenoyl-[acyl-carrier protein] in the cytosol. 3-hydroxyacyl-[acyl-carrier-protein] dehydratase (n-C12:1) (EC 4.2.1.59), encoded by CP118955_1_1356 or CP118955_1_1672.
- H+ + NADPH + 3-oxo-cis-myristol-7-eoyl-[acyl-carrier protein] <=> NADP + (R)-3-hydroxy-cis-myristol-7-eoyl-[acyl-carrier protein] in the cytosol. 3-oxoacyl-[acyl-carrier-protein] reductase (n-C14:1) (EC 1.1.1.100), no gene assigned.
- (R)-3-hydroxy-cis-myristol-7-eoyl-[acyl-carrier protein] => H2O + trans-3-cis-7-myristoleoyl-[acyl-carrier protein] in the cytosol. 3-hydroxyacyl-[acyl-carrier-protein] dehydratase (n-C14:1) (EC 4.2.1.59), encoded by CP118955_1_1356 or CP118955_1_1672.
- H+ + NADPH + 3-oxo-cis-palm-9-eoyl-[acyl-carrier protein] <=> NADP + (R)-3-hydroxy-cis-palm-9-eoyl-[acyl-carrier protein] in the cytosol. 3-oxoacyl-[acyl-carrier-protein] reductase (n-C16:1) (EC 1.1.1.100), no gene assigned.
- (R)-3-hydroxy-cis-palm-9-eoyl-[acyl-carrier protein] => H2O + trans-3-cis-9-palmitoleoyl-[acyl-carrier protein] in the cytosol. 3-hydroxyacyl-[acyl-carrier-protein] dehydratase (n-C16:1) (EC 4.2.1.59), encoded by CP118955_1_1356 or CP118955_1_1672.
- H+ + NADPH + 3-Oxooctadecanoyl-[acyl-carrier protein] <=> NADP + R-3-Hydroxyoctadecanoyl-acyl-carrierprotein- in the cytosol. 3-oxoacyl-[acyl-carrier-protein] reductase (n-C18:0) (EC 1.1.1.100), no gene assigned.
- R-3-Hydroxyoctadecanoyl-acyl-carrierprotein- => H2O + trans-octadec-2-enoyl-[acyl-carrier protein] in the cytosol. 3-hydroxyacyl-[acyl-carrier-protein] dehydratase (n-C18:0) (EC 4.2.1.59), encoded by CP118955_1_1356 or CP118955_1_1672. KEGG R07764; MetaNetX MNXR94883.
- H+ + NADPH + 3-oxo-cis-vacc-11-enoyl-[acyl-carrier protein] <=> NADP + (R)-3-hydroxy-cis-vacc-11-enoyl-[acyl-carrier protein] in the cytosol. 3-oxoacyl-[acyl-carrier-protein] reductase (n-C18:1) (EC 1.1.1.100), no gene assigned.
- (R)-3-hydroxy-cis-vacc-11-enoyl-[acyl-carrier protein] => H2O + trans-3-cis-11-vacceoyl-[acyl-carrier protein] in the cytosol. 3-hydroxyacyl-[acyl-carrier-protein] dehydratase (n-C18:1) (EC 4.2.1.59), encoded by CP118955_1_1356 or CP118955_1_1672.